SRR9274652.asm1 (Gibbons-Lab/2021_microbiome_course_data): Pentose phosphate pathway
Organism: an organism or community that the file does not name
14 reactions and 13 genes.
The model file names no subsystems; reactions are grouped by the subsystem or pathway that their identifiers have in BiGG, VMH, KEGG or MetaCyc, so a group may be only a fragment of its pathway.

reaction | equation | compartment | EC | gene rule | PMID
Sedoheptulose 1,7-bisphosphate D-glyceraldehyde-3-phosphate-lyase | Sedoheptulose 1,7-bisphosphate ⇌ Dihydroxyacetone phosphate + D-Erythrose 4-phosphate | cytosol | 4.1.2.13 | k141_27_94 | -
Transaldolase | Glyceraldehyde 3-phosphate + Sedoheptulose 7-phosphate ⇌ D-Erythrose 4-phosphate + D-Fructose 6-phosphate | cytosol | 2.2.1.2 | k141_5_36 | -
Transketolase | D-Erythrose 4-phosphate + D-Xylulose 5-phosphate ⇌ D-Fructose 6-phosphate + Glyceraldehyde 3-phosphate | cytosol | 2.2.1.1 | k141_5_35 | -
Transketolase | Alpha-D-Ribose 5-phosphate + D-Xylulose 5-phosphate ⇌ Glyceraldehyde 3-phosphate + Sedoheptulose 7-phosphate | cytosol | 2.2.1.1 | k141_5_35 | -
Glucose 6-phosphate dehydrogenase | D-Glucose 6-phosphate + NADP+ ⇌ 6-phospho-D-glucono-1,5-lactone + H+ + NADPH | cytosol | 1.1.1.363, 1.1.1.49 | k141_32_25 | -
6-phosphogluconolactonase | 6-phospho-D-glucono-1,5-lactone + H2O → 6-Phospho-D-gluconate + H+ | cytosol | 3.1.1.31 | k141_32_27 | -
6-phosphogluconate dehydratase | 6-Phospho-D-gluconate → 2-Dehydro-3-deoxy-D-gluconate 6-phosphate + H2O | cytosol | 4.2.1.12 | k141_14_26 or k141_32_136 | -
2-dehydro-3-deoxy-phosphogluconate aldolase | 2-Dehydro-3-deoxy-D-gluconate 6-phosphate → Glyceraldehyde 3-phosphate + Pyruvate | cytosol | 4.1.2.14, 4.1.2.55 | - | -
Phosphogluconate dehydrogenase | 6-Phospho-D-gluconate + NADP+ → CO2 + NADPH + D-Ribulose 5-phosphate | cytosol | 1.1.1.351, 1.1.1.44 | k141_32_28 or k141_32_498 | -
Ribulose 5-phosphate 3-epimerase | D-Ribulose 5-phosphate ⇌ D-Xylulose 5-phosphate | cytosol | 5.1.3.1 | k141_29_206 | -
Phosphoketolase (xylulose-5-phosphate utilizing) | Phosphate + D-Xylulose 5-phosphate → Acetyl phosphate + Glyceraldehyde 3-phosphate + H2O | cytosol | - | k141_29_95 | -
Ribose-5-phosphate isomerase | Alpha-D-Ribose 5-phosphate ⇌ D-Ribulose 5-phosphate | cytosol | 5.3.1.6 | k141_32_334 | -
Glucose 6 phosphate isomerase | D-Glucose 6-phosphate ⇌ Beta D glucose 6 phosphate | cytosol | 5.1.3.15, 5.3.1.9 | k141_32_462 | -
Beta-D-Glucose-6-phosphate NADP+ 1-oxoreductase | Beta D glucose 6 phosphate + NADP+ → 6-phospho-D-glucono-1,5-lactone + H+ + NADPH | cytosol | 1.1.1.363, 1.1.1.49 | k141_32_25 | -

Genes: k141_14_26, k141_32_136, k141_27_94, k141_32_25, k141_32_462, k141_32_28, k141_32_498, k141_32_27, k141_29_95, k141_29_206, k141_32_334, k141_5_36, k141_5_35